combined_model (LewisLabUCSD/celegans_reconciliation): inositol phosphate metabolism
Organism: an organism or community that the file does not name
71 reactions and 26 genes.

1. 1-phosphatidylinositol 3-kinase (1_PHOSPHATIDYLINOSITOL_3_KINASE_RXN_n), EC 2.7.1.137
   ATP + Phosphatidylinositol => ADP + 1-phosphatidyl-1D-myo-inositol 3-phosphate  (nucleus)
   Genes: piki-1
   Note: proteins: F39B1.1

2. 1-phosphatidylinositol-3-phosphate 5-kinase (2_7_1_150_RXN_n), EC 2.7.1.150
   ATP + 1-phosphatidyl-1D-myo-inositol 3-phosphate => ADP + 1-phosphatidyl-1D-myo-inositol 3,5-bisphosphate  (nucleus)
   Genes: ppk-3
   Note: proteins: VF11C1L.1

3. 1-phosphatidylinositol 4-kinase (1_PHOSPHATIDYLINOSITOL_KINASE_RXN_n), EC 2.7.1.67
   ATP + Phosphatidylinositol => ADP + 1-phosphatidyl-1D-myo-inositol 4-phosphate  (nucleus)
   Genes: (F35H12.4) or (Y75B8A.24)
   Note: proteins: F35H12.4, Y75B8A.24

4. 1-phosphatidylinositol-4-phosphate kinase (2_7_1_68_RXN_n), EC 2.7.1.68
   ATP + 1-phosphatidyl-1D-myo-inositol 4-phosphate => ADP + 1- phosphatidyl-1D-myo-inositol 4,5-bisphosphate  (nucleus)
   Genes: ppk-1
   Evidence: PMID 17475243
   Note: proteins: F55A12.3

5. Phosphatidylinositol-bisphosphatase (PHOSPHATIDYLINOSITOL_BISPHOSPHATASE_RXN_n), EC 3.1.3.36
   H2O + 1- phosphatidyl-1D-myo-inositol 4,5-bisphosphate => Phosphate + 2 H+ + 1-phosphatidyl-1D-myo-inositol 4-phosphate  (nucleus)
   Genes: unc-26
   Note: proteins: JC8.10

6. phosphatidylinositol-4-phosphate 3-kinase (2_7_1_154_RXN_n), EC 2.7.1.154
   ATP + 1-phosphatidyl-1D-myo-inositol 4-phosphate => ADP + 1-phosphatidyl-1D-myo-inositol 3,4-bisphosphate  (nucleus)
   Genes: piki-1
   Note: proteins: F39B1.1

7. 1D-myo-inositol-trisphosphate 3-kinase (MI145PK_n), EC 2.7.1.127
   ATP + 1D-myo-Inositol 1,4,5-trisphosphate => 2 H+ + ADP + 1D-myo-Inositol 1,3,4,5-tetrakisphosphate  (nucleus)
   Genes: (ZK795.1) or (Y22D7AR.6) or (F30A10.3)
   Note: proteins: ZK795.1, Y22D7AR.6, F30A10.3

8. myo-inositol-1-phosphate synthase (MYO_INOSITOL_1_PHOSPHATE_SYNTHASE_RXN_c), EC 5.5.1.4
   beta-D-glucose 6-phosphate => D-myo-inositol (3)-monophosphate  (cytosol)
   Genes: VF13D12L.1
   Note: proteins: VF13D12L.1

9. Myo-inositol-1(or 4)-monophosphatase (MI3PP_c), EC 3.1.3.25
   H2O + D-myo-inositol (3)-monophosphate => Phosphate + myo-Inositol  (cytosol)
   Genes: ttx-7
   Note: proteins: MONOMER909-4399

10. CDP-diacylglycerol—inositol 3-phosphatidyltransferase (2_7_8_11_RXN_c), EC 2.7.8.11
   myo-Inositol + CDP-diacylglycerol => CMP + Phosphatidylinositol  (cytosol)
   Genes: pisy-1
   Note: proteins: Y46G5A.5

11. 1-phosphatidylinositol 3-kinase (1_PHOSPHATIDYLINOSITOL_3_KINASE_RXN_c), EC 2.7.1.137
   ATP + Phosphatidylinositol => ADP + 1-phosphatidyl-1D-myo-inositol 3-phosphate  (cytosol)
   Genes: (aap-1 and B0334.8) or (vps-34) or (piki-1)
   Evidence: PMID 11927551
   Note: proteins: MONOMER909-1, B0334.8, B0025.1, F39B1.1

12. Phosphatidylinositol-3-phosphatase (RXN3O_364_c), EC 3.1.3.64
   H2O + 1-phosphatidyl-1D-myo-inositol 3-phosphate => Phosphate + GA51  (cytosol)
   Genes: (mtm-6) or (mtm-9)
   Evidence: PMID 17917119, 11560892, 12788949, 14565969
   Note: proteins: F53A2.8, MONOMER909-1637

13. RXN3O_257_c
   Phosphate + GA51 => H2O + 1-phosphatidyl-1D-myo-inositol 4-phosphate  (cytosol)

14. 1-phosphatidylinositol-4-phosphate kinase (2_7_1_68_RXN_c), EC 2.7.1.68
   ATP + 1-phosphatidyl-1D-myo-inositol 4-phosphate => ADP + 1- phosphatidyl-1D-myo-inositol 4,5-bisphosphate  (cytosol)
   Genes: ppk-1
   Evidence: PMID 17475243
   Note: proteins: F55A12.3

15. Phosphatidylinositol-bisphosphatase (PHOSPHATIDYLINOSITOL_BISPHOSPHATASE_RXN_c), EC 3.1.3.36
   H2O + 1- phosphatidyl-1D-myo-inositol 4,5-bisphosphate => 2 H+ + Phosphate + 1-phosphatidyl-1D-myo-inositol 4-phosphate  (cytosol)
   Genes: unc-26
   Note: proteins: JC8.10

16. phosphatidylinositol-4-phosphate 3-kinase (2_7_1_154_RXN_c), EC 2.7.1.154
   ATP + 1-phosphatidyl-1D-myo-inositol 4-phosphate => ADP + 1-phosphatidyl-1D-myo-inositol 3,4-bisphosphate  (cytosol)
   Genes: piki-1
   Note: proteins: F39B1.1

17. phosphatidylinositol-4,5-bisphosphate 4-phosphatase (RXN_9779_c), EC 3.1.3.78
   H2O + 1- phosphatidyl-1D-myo-inositol 4,5-bisphosphate => 2 H+ + Phosphate + 1-phosphatidyl-1D-myo-inositol 5-phosphate  (cytosol)

18. 1-phosphatidylinositol-5-phosphate 4-kinase (2_7_1_149_RXN_c), EC 2.7.1.149
   ATP + 1-phosphatidyl-1D-myo-inositol 5-phosphate => ADP + 1- phosphatidyl-1D-myo-inositol 4,5-bisphosphate  (cytosol)
   Genes: ppk-2
   Note: proteins: Y48G9A.8

19. Phosphatidylinositol-4,5-bisphosphate 3-kinase (2_7_1_153_RXN_c), EC 2.7.1.153
   ATP + 1- phosphatidyl-1D-myo-inositol 4,5-bisphosphate => ADP + 1-phosphatidyl-1D-myo-inositol 3,4,5-trisphosphate  (cytosol)
   Genes: B0334.8 and Y110A7A.10
   Note: proteins: B0334.8, Y110A7A.10

20. 1-phosphatidylinositol-3-phosphate 5-kinase (2_7_1_150_RXN_c), EC 2.7.1.150
   ATP + 1-phosphatidyl-1D-myo-inositol 3-phosphate => ADP + 1-phosphatidyl-1D-myo-inositol 3,5-bisphosphate  (cytosol)
   Genes: ppk-3
   Note: proteins: VF11C1L.1

21. RXN3O_248_c
   H2O + 1-phosphatidyl-1D-myo-inositol 3,5-bisphosphate => Phosphate + 1-phosphatidyl-1D-myo-inositol 3-phosphate  (cytosol)

22. RXN_10938_c, EC 3.1.3.-
   H2O + 1-phosphatidyl-1D-myo-inositol 3,5-bisphosphate => 2 H+ + Phosphate + 1-phosphatidyl-1D-myo-inositol 3-phosphate  (cytosol)

23. RXN_10958_c, EC 3.1.3.-
   H2O + 1-phosphatidyl-1D-myo-inositol 3,5-bisphosphate => 2 H+ + Phosphate + 1-phosphatidyl-1D-myo-inositol 5-phosphate  (cytosol)

24. 1-phosphatidylinositol 4-kinase (1_PHOSPHATIDYLINOSITOL_KINASE_RXN_c), EC 2.7.1.67
   ATP + Phosphatidylinositol => ADP + 1-phosphatidyl-1D-myo-inositol 4-phosphate  (cytosol)
   Genes: (F35H12.4) or (Y75B8A.24)
   Note: proteins: F35H12.4, Y75B8A.24

25. Myo-inositol oxygenase (MYO_INOSITOL_OXYGENASE_RXN_c), EC 1.13.99.1
   O2 + myo-Inositol => H+ + H2O + D-Glucuronate  (cytosol)
   Genes: C54E4.5
   Note: proteins: C54E4.5

26. Myo-inositol oxygenase (MYO_INOSITOL_OXYGENASE_RXN_n), EC 1.13.99.1
   myo-Inositol + O2 => H2O + H+ + D-Glucuronate  (nucleus)
   Genes: C54E4.5
   Note: proteins: C54E4.5

27. 1-phosphatidylinositol-5-phosphate 4-kinase (2_7_1_149_RXN_m), EC 2.7.1.149
   ATP + 1-phosphatidyl-1D-myo-inositol 5-phosphate => ADP + 1- phosphatidyl-1D-myo-inositol 4,5-bisphosphate  (mitochondrion)
   Genes: ppk-2
   Note: proteins: Y48G9A.8

28. 1-phosphatidylinositol-5-phosphate 4-kinase (2_7_1_149_RXN_n), EC 2.7.1.149
   ATP + 1-phosphatidyl-1D-myo-inositol 5-phosphate => ADP + 1- phosphatidyl-1D-myo-inositol 4,5-bisphosphate  (nucleus)
   Genes: ppk-2
   Note: proteins: Y48G9A.8

29. Inositol-polyphosphate multikinase (MI145P6K_n), EC 2.7.1.151
   ATP + 1D-myo-Inositol 1,4,5-trisphosphate => 2 H+ + ADP + D-myo-inositol (1,4,5,6)-tetrakisphosphate  (nucleus)
   Genes: ZK795.1
   Note: proteins: ZK795.1

30. Inositol-polyphosphate multikinase (MI1456PK_n), EC 2.7.1.151
   ATP + D-myo-inositol (1,4,5,6)-tetrakisphosphate => 2 H+ + ADP + 1D-myo-Inositol 1,3,4,5,6-pentakisphosphate  (nucleus)
   Genes: ZK795.1
   Note: proteins: ZK795.1

31. RXN_4941_n, EC 2.7.4.21
   ATP + 1D-myo-Inositol 1,3,4,5,6-pentakisphosphate => H+ + ADP + diphospho-1D-myo-inositol tetrakisphosphate  (nucleus)
   Genes: F46F11.1
   Note: proteins: MONOMER909-4510

32. Inositol-1,3,4,5,6-pentakisphosphate 2-kinase (MI13456PK_n), EC 2.7.1.158
   ATP + 1D-myo-Inositol 1,3,4,5,6-pentakisphosphate => 2 H+ + ADP + phytate  (nucleus)
   Genes: Y17G7B.13
   Note: proteins: Y17G7B.13

33. RXN_10972_n, EC 2.7.4.21
   ATP + phytate => ADP + 1-diphospho-1D-myo-inositol (2,3,4,5,6)pentakisphosphate  (nucleus)
   Genes: F46F11.1
   Note: proteins: MONOMER909-4510

34. RXN_10974_n, EC 2.7.4.24
   ATP + 1-diphospho-1D-myo-inositol (2,3,4,5,6)pentakisphosphate => ADP + 1,5-bisdiphosphoinositol-1D-myo-inositol (2,3,4,6)tetrakisphosphate  (nucleus)
   Genes: F46F11.1
   Note: proteins: MONOMER909-4510

35. Inositol-hexakisphosphate kinase (2_7_1_152_RXN_n), EC 2.7.4.21
   ATP + phytate => H+ + ADP + 5-diphospho-1D-myo-inositol (1,2,3,4,6)pentakisphosphate  (nucleus)
   Genes: F46F11.1
   Note: proteins: MONOMER909-4510

36. diphosphoinositol-pentakisphosphate kinase (2_7_4_24_RXN_n), EC 2.7.4.24
   ATP + 5-diphospho-1D-myo-inositol (1,2,3,4,6)pentakisphosphate => ADP + 1,5-bisdiphosphoinositol-1D-myo-inositol (2,3,4,6)tetrakisphosphate  (nucleus)
   Genes: F46F11.1
   Note: proteins: MONOMER909-4510

37. RXN_10979_n, EC 2.7.4.24
   ATP + 5-diphospho-1D-myo-inositol (1,2,3,4,6)pentakisphosphate => ADP + 3,5-bisdiphosphoinositol-1D-myo-inositol (2,3,4,6)tetrakisphosphate  (nucleus)
   Genes: F46F11.1
   Note: proteins: MONOMER909-4510

38. RXN3O_143_n, EC 2.7.4.24
   ATP + 5-diphospho-1D-myo-inositol (1,2,3,4,6)pentakisphosphate => ADP + [PP]2-IP4  (nucleus)
   Genes: F46F11.1
   Note: proteins: MONOMER909-4510

39. RXN3O_786_n, EC 3.6.-.-
   H2O + [PP]2-IP4 => Phosphate + diphosphoinositol pentakisphosphate  (nucleus)
   Genes: Y92H12BL.5
   Note: proteins: Y92H12BL.5

40. RXN3O_785_n, EC 3.6.1.52
   H2O + diphosphoinositol pentakisphosphate => Phosphate + phytate  (nucleus)
   Genes: Y92H12BL.5
   Note: proteins: Y92H12BL.5

41. RXN_10971_n, EC 2.7.4.21
   ATP + phytate => ADP + 3-diphospho-1D-myo-inositol (1,2,4,5,6)pentakisphosphate  (nucleus)
   Genes: F46F11.1
   Note: proteins: MONOMER909-4510

42. RXN_10973_n, EC 2.7.4.24
   ATP + 3-diphospho-1D-myo-inositol (1,2,4,5,6)pentakisphosphate => ADP + 3,5-bisdiphosphoinositol-1D-myo-inositol (2,3,4,6)tetrakisphosphate  (nucleus)
   Genes: F46F11.1
   Note: proteins: MONOMER909-4510

43. RXN3O_258_n, EC 2.7.4.-
   ATP + phytate => ADP + 4- or 6-diphosphoinositol pentakisphosphate  (nucleus)
   Genes: F46F11.1
   Note: proteins: MONOMER909-4510

44. RXN3O_347_n, EC 2.7.4.-
   ATP + 4- or 6-diphosphoinositol pentakisphosphate => ADP + [PP]2-IP4  (nucleus)
   Genes: F46F11.1
   Note: proteins: MONOMER909-4510

45. MI1345PK_n, EC 2.7.1.-
   2 H+ + ADP + 1D-myo-Inositol 1,3,4,5,6-pentakisphosphate => ATP + 1D-myo-Inositol 1,3,4,5-tetrakisphosphate  (nucleus)
   Genes: ZK795.1
   Note: proteins: ZK795.1

46. RXN_10972_c, EC 2.7.4.21
   ATP + phytate => ADP + 1-diphospho-1D-myo-inositol (2,3,4,5,6)pentakisphosphate  (cytosol)
   Genes: F46F11.1
   Note: proteins: MONOMER909-4510

47. RXN_10974_c, EC 2.7.4.24
   ATP + 1-diphospho-1D-myo-inositol (2,3,4,5,6)pentakisphosphate => ADP + 1,5-bisdiphosphoinositol-1D-myo-inositol (2,3,4,6)tetrakisphosphate  (cytosol)
   Genes: F46F11.1
   Note: proteins: MONOMER909-4510

48. D-myo-Inositol 1,3,4,5-tetrakisphosphate 5-phosphohydrolase (MI1345PP_c), EC 3.1.3.56
   H2O + 1D-myo-Inositol 1,3,4,5-tetrakisphosphate <=> Phosphate + 1D-myo-Inositol 1,3,4-trisphosphate  (cytosol)
   Genes: (ocrl-1) or (ipp-5)
   Note: proteins: MONOMER909-4217, C09B8.1

49. inositol-1,3,4-trisphosphate 5/6-kinase (MI134PK_c), EC 2.7.1.159
   ATP + 1D-myo-Inositol 1,3,4-trisphosphate => ADP + H+ + D-myo-inositol (1,3,4,6)-tetrakisphosphate  (cytosol)

50. inositol-tetrakisphosphate 5-kinase (MI1346PK_c), EC 2.7.1.140
   ATP + D-myo-inositol (1,3,4,6)-tetrakisphosphate => ADP + H+ + 1D-myo-Inositol 1,3,4,5,6-pentakisphosphate  (cytosol)

51. RXN_4941_c, EC 2.7.4.21
   ATP + 1D-myo-Inositol 1,3,4,5,6-pentakisphosphate => ADP + H+ + diphospho-1D-myo-inositol tetrakisphosphate  (cytosol)
   Genes: F46F11.1
   Note: proteins: MONOMER909-4510

52. Inositol-1,3,4,5,6-pentakisphosphate 2-kinase (MI13456PK_c), EC 2.7.1.158
   ATP + 1D-myo-Inositol 1,3,4,5,6-pentakisphosphate => ADP + 2 H+ + phytate  (cytosol)
   Genes: Y17G7B.13
   Note: proteins: Y17G7B.13

53. Inositol-hexakisphosphate kinase (2_7_1_152_RXN_c), EC 2.7.4.21
   ATP + phytate => ADP + H+ + 5-diphospho-1D-myo-inositol (1,2,3,4,6)pentakisphosphate  (cytosol)
   Genes: F46F11.1
   Note: proteins: MONOMER909-4510

54. diphosphoinositol-pentakisphosphate kinase (2_7_4_24_RXN_c), EC 2.7.4.24
   ATP + 5-diphospho-1D-myo-inositol (1,2,3,4,6)pentakisphosphate => ADP + 1,5-bisdiphosphoinositol-1D-myo-inositol (2,3,4,6)tetrakisphosphate  (cytosol)
   Genes: F46F11.1
   Note: proteins: MONOMER909-4510

55. RXN_10979_c, EC 2.7.4.24
   ATP + 5-diphospho-1D-myo-inositol (1,2,3,4,6)pentakisphosphate => ADP + 3,5-bisdiphosphoinositol-1D-myo-inositol (2,3,4,6)tetrakisphosphate  (cytosol)
   Genes: F46F11.1
   Note: proteins: MONOMER909-4510

56. RXN3O_143_c, EC 2.7.4.24
   ATP + 5-diphospho-1D-myo-inositol (1,2,3,4,6)pentakisphosphate => ADP + [PP]2-IP4  (cytosol)
   Genes: F46F11.1
   Note: proteins: MONOMER909-4510

57. RXN3O_786_c, EC 3.6.-.-
   H2O + [PP]2-IP4 => Phosphate + diphosphoinositol pentakisphosphate  (cytosol)
   Genes: Y92H12BL.5
   Note: proteins: Y92H12BL.5

58. RXN3O_785_c, EC 3.6.1.52
   H2O + diphosphoinositol pentakisphosphate => Phosphate + phytate  (cytosol)
   Genes: Y92H12BL.5
   Note: proteins: Y92H12BL.5

59. RXN_10971_c, EC 2.7.4.21
   ATP + phytate => ADP + 3-diphospho-1D-myo-inositol (1,2,4,5,6)pentakisphosphate  (cytosol)
   Genes: F46F11.1
   Note: proteins: MONOMER909-4510

60. RXN_10973_c, EC 2.7.4.24
   ATP + 3-diphospho-1D-myo-inositol (1,2,4,5,6)pentakisphosphate => ADP + 3,5-bisdiphosphoinositol-1D-myo-inositol (2,3,4,6)tetrakisphosphate  (cytosol)
   Genes: F46F11.1
   Note: proteins: MONOMER909-4510

61. RXN3O_258_c, EC 2.7.4.-
   ATP + phytate => ADP + 4- or 6-diphosphoinositol pentakisphosphate  (cytosol)
   Genes: F46F11.1
   Note: proteins: MONOMER909-4510

62. RXN3O_347_c, EC 2.7.4.-
   ATP + 4- or 6-diphosphoinositol pentakisphosphate => ADP + [PP]2-IP4  (cytosol)
   Genes: F46F11.1
   Note: proteins: MONOMER909-4510

63. MI1345PK_c, EC 2.7.1.-
   ADP + 2 H+ + 1D-myo-Inositol 1,3,4,5,6-pentakisphosphate => ATP + 1D-myo-Inositol 1,3,4,5-tetrakisphosphate  (cytosol)
   Genes: ZK795.1
   Note: proteins: ZK795.1

64. Inositol-1,3,4,5-tetrakisphosphate 3-phosphatase (3_1_3_62_RXN_c), EC 3.1.3.62
   H2O + 1D-myo-Inositol 1,3,4,5-tetrakisphosphate => H+ + Phosphate + 1D-myo-Inositol 1,4,5-trisphosphate  (cytosol)

65. 1D-myo-inositol-trisphosphate 3-kinase (MI145PK_c), EC 2.7.1.127
   ATP + 1D-myo-Inositol 1,4,5-trisphosphate => ADP + 2 H+ + 1D-myo-Inositol 1,3,4,5-tetrakisphosphate  (cytosol)
   Genes: (T20F7.3) or (ZK795.1) or (Y22D7AR.6) or (F30A10.3)
   Note: proteins: T20F7.3, ZK795.1, Y22D7AR.6, F30A10.3

66. Inositol-polyphosphate multikinase (MI145P6K_c), EC 2.7.1.151
   ATP + 1D-myo-Inositol 1,4,5-trisphosphate => ADP + 2 H+ + D-myo-inositol (1,4,5,6)-tetrakisphosphate  (cytosol)
   Genes: ZK795.1
   Note: proteins: ZK795.1

67. Inositol-polyphosphate multikinase (MI1456PK_c), EC 2.7.1.151
   ATP + D-myo-inositol (1,4,5,6)-tetrakisphosphate => ADP + 2 H+ + 1D-myo-Inositol 1,3,4,5,6-pentakisphosphate  (cytosol)
   Genes: ZK795.1
   Note: proteins: ZK795.1

68. RXN_10945_c, EC 3.1.3.-
   H2O + 1D-myo-Inositol 1,3,4,5,6-pentakisphosphate => Phosphate + D-myo-inositol (1,4,5,6)-tetrakisphosphate  (cytosol)

69. Inositol-1,4,5-trisphosphate 5-phosphatase (MI145PP_c), EC 3.1.3.56
   H2O + 1D-myo-Inositol 1,4,5-trisphosphate <=> Phosphate + 1D-myo-Inositol 1,4-bisphosphate  (cytosol)
   Genes: (ocrl-1) or (ipp-5)
   Note: proteins: MONOMER909-4217, C09B8.1

70. inositol-1,4-bisphosphate 1-phosphatase (MI14PP_c), EC 3.1.3.57
   H2O + 1D-myo-Inositol 1,4-bisphosphate => Phosphate + 1D-myo-inositol (4)-monophosphate  (cytosol)

71. 1D-myo-Inositol 4-phosphate phosphohydrolase (MI4PP_c), EC 3.1.3.25
   H2O + 1D-myo-inositol (4)-monophosphate => Phosphate + myo-Inositol  (cytosol)
   Genes: ttx-7
   Note: proteins: MONOMER909-4399